Exchange/demand reaction in Escherichia coli O157 H7 str 2149
Subsystem of AGORA2 Escherichia coli O157 H7 str 2149, a genome-scale metabolic model of Escherichia coli O157 H7 str 2149, version 2.01. It holds 221 reactions and 105 genes.

1. Demand for ATP, Cytosolic (DM_atp_c_)
   ATP + H2O -> ADP + H+ + phosphate  (cytosol)

2. DNA replication (dreplication)
   -> DNA replication  (cytosol)
   Genes: A4C44_RS27220 and unknown gene and A4C44_RS04065 and A4C44_RS26530 and A4C44_RS23010 and A4C44_RS21270 and A4C44_RS08265 and A4C44_RS03895 and A4C44_RS14860 and A4C44_RS07330 and A4C44_RS20480 and unknown gene and A4C44_RS00245 and unknown genes and A4C44_RS16820 and A4C44_RS04135 and unknown genes and (A4C44_RS27970 or A4C44_RS27965 or A4C44_RS25710) and A4C44_RS00255 and unknown gene and A4C44_RS00240

3. Protein biosynthesis (pbiosynthesis)
   -> Protein biosynthesis  (cytosol)
   Genes: unknown gene and A4C44_RS02570 and A4C44_RS06350 and A4C44_RS26240 and A4C44_RS02690 and A4C44_RS11330 and A4C44_RS12160 and A4C44_RS09140 and A4C44_RS05945 and A4C44_RS26235 and A4C44_RS12565 and A4C44_RS23085 and A4C44_RS03900 and A4C44_RS01250 and A4C44_RS02630 and A4C44_RS02390 and A4C44_RS11280 and A4C44_RS02685 and A4C44_RS02695 and A4C44_RS02675 and A4C44_RS02650 and A4C44_RS02620 and A4C44_RS23835 and A4C44_RS00885 and A4C44_RS02615 and A4C44_RS02660 and A4C44_RS02665 and A4C44_RS02610 and A4C44_RS02640 and A4C44_RS24950 and A4C44_RS03270 and (A4C44_RS22265 or A4C44_RS26525 or A4C44_RS17660) and A4C44_RS02780 and A4C44_RS02645 and A4C44_RS02625 and A4C44_RS02700 and unknown gene and A4C44_RS18730 and A4C44_RS02680 and A4C44_RS01255 and A4C44_RS12145 and A4C44_RS06335 and A4C44_RS00235 and A4C44_RS02730 and A4C44_RS12135 and A4C44_RS12165 and A4C44_RS24960 and A4C44_RS22990 and A4C44_RS02735 and A4C44_RS12150 and A4C44_RS03080 and A4C44_RS02705 and A4C44_RS03075 and A4C44_RS02635 and (A4C44_RS25320 or A4C44_RS04855) and A4C44_RS02745 and A4C44_RS02575 and A4C44_RS26230 and A4C44_RS18910 and A4C44_RS03375 and A4C44_RS06845 and A4C44_RS20470 and A4C44_RS02670 and A4C44_RS02655 and A4C44_RS02710 and A4C44_RS07375 and unknown gene and A4C44_RS02725 and A4C44_RS24675 and A4C44_RS00890 and A4C44_RS23820 and (A4C44_RS22270 or A4C44_RS02720) and A4C44_RS24945 and A4C44_RS16870 and A4C44_RS20965 and A4C44_RS03275 and unknown gene

4. RNA transcription (rtranscription)
   -> RNA transcription  (cytosol)
   Genes: A4C44_RS00230 and A4C44_RS26220 and A4C44_RS06550 and A4C44_RS07775 and A4C44_RS06345 and unknown genes and A4C44_RS03355 and A4C44_RS03945 and A4C44_RS26225 and A4C44_RS02740 and A4C44_RS03890

Boundary reactions, cytosol, leaves the system: 4-Hydroxy-benzyl alcohol; 5-deoxyribose; 5-Methylthio-D-ribose; glycolaldehyde; Hydroquinone; Biotin; 5-Deoxyadenosine; glycine betaine; KDO(2)-lipid IV(A) with laurate.

Boundary reactions, cytosol, both ways: 4,5-dihydroxy-2,3-pentanedione; Produced biomass; Peptidoglycan polymer (n-1 subunits); 5,6-Dimethylbenzimidazole.

Boundary reactions, extracellular space, both ways: 1,5-Diaminopentane; meso-2,6-Diaminoheptanedioate; 2-Dehydro-3-deoxy-D-gluconate; 2-Oxobutanoate; 4-Aminobutanoate; 4-Aminobenzoate; 5-Methyltetrahydrofolate; 7-Dehydrochenodeoxycholate; 3alpha,12alpha-Dihydroxy-7-oxo-5beta-cholanate; chenodeoxycholate; L-cysteate(1-); Acetate; Acetaldehyde; N-acetyl-D-glucosamine; N-acetylneuraminate; Adenosine; Adenosylcobalamin; 2-Oxoglutarate; D-alanine; L-alanine; L-alanyl-L-aspartate; L-alanyl-L-glutamine; L-alanyl-L-glutamate; L-alanylglycine; L-alanyl-L-histidine; L-alanyl-L-leucine; L-alanyl-L-threonine; Allantoin; L-arabinose; Arbutin; L-arginine; L-asparagine; arsenite; arsenate; L-aspartate; Biotin; butanesulfonate; benzoate; Benzamide; calcium(2+); Cob(I)alamin; Cob(II)alamin; Cadmium; L-cysteinylglycine; Choline; Cholate; Citrate; Chloride; Carbon dioxide; Co2+; L-Carnitine; cytosine; crotonobetaine; Cu2+; Cyanate; Cytidine; 2-deoxyadenosine; Deoxycytidine; Deoxyguanosine; 2,3-dihydroxicinnamic acid; 3-(2,3-Dihydroxyphenyl)propanoate; Deoxyinosine; Dimethylamine; 2-deoxy-D-ribose; Deoxyuridine; Ethanolamine; ethanesulfonate; Ethanol; formaldehyde; Fe2+; Fe3+; Ferrichrome; Folate; Formate; D-Fructose; D-Fructuronate; L-Fucose 1-phosphate; Fumarate; D-Glucose 6-phosphate; D-Galactose; D-Galactarate; D-Galactonate; galactitol; D-Galacturonate; D-Glucosamine; gamma-butyrobetaine; D-glucose; D-gluconate; D-glucarate(2-); D-glucuronate; L-glutamine; L-glutamate; Glycine; Glycyl-L-asparagine; Glycyl-L-aspartate; glycine betaine; Glycerol; Glycerol 3-phosphate; Gly-Cys; Glycyl-L-glutamine; Glycyl-L-glutamate; Glycylleucine; Glycyl-L-methionine; Glycylphenylalanine; Glycylproline; Glycyl-L-tyrosine; Guanosine; proton; Hydrogen; Water; Hexadecanoate (n-C16:0); hexanesulfonate; Hg2+; L-histidine; Hypoxanthine; L-Idonate; L-isoleucine; indole-3-acetate; Indole; Inosine; Isethionic acid; potassium; D-lactate; L-lactate; Lactose; L-leucine; L-lysine; L-malate; Maltose; Maltohexaose; maltotriose; D-Mannose; D-Mannose 6-phosphate; mannotriose (beta-1,4); Melibiose; methanol; D-Methionine; L-methionine; L-methionyl-L-alanine; L-methionine-R-sulfoxide; L-Methionine Sulfoxide; magnesium; Mn2+; D-Mannitol; 3-(n-Morpholino)Propanesulfonic Acid; Menaquinone 7; Menaquinone 8; methanesulfonate; Sodium; Nicotinate.

Boundary reactions, extracellular space, both ways: Nicotinamide; Ammonium; NMN; Nitrite; Nitrate; O2; octadecanoate (n-C18:0); Ornithine; phenylacetate; Lead; L-phenylalanine; Protoheme; hydrogenphosphate; (R)-Pantothenate; Propionate; Diphosphate; Phenylpropanoate; L-proline; Putrescine; Pyridoxamine; Pyridoxal; Pyridoxine; Ubiquinone-8; D-ribose; Riboflavin; Salicin; D-glucitol; D-serine; L-serine; Siroheme; sulfate; Spermidine; Succinate; Sucrose; sulfoacetate; D-Tagaturonate; Taurine; 5,6,7,8-Tetrahydrofolate; Thiamin; L-threonine; Thymidine; trimethylamine; Trimethylamine N-oxide; Trehalose; L-tryptophan; thiosulfate(2-); tetradecanoate (n-C14:0); L-tyrosine; uracil; Uridine; L-valine; Xanthine; aldehydo-D-xylose; Zinc.

Genes: A4C44_RS27220, A4C44_RS04065, A4C44_RS26530, A4C44_RS23010, A4C44_RS21270, A4C44_RS08265, A4C44_RS03895, A4C44_RS14860, A4C44_RS07330, A4C44_RS20480, A4C44_RS00245, A4C44_RS16820, A4C44_RS04135, A4C44_RS27970, A4C44_RS27965, A4C44_RS25710, A4C44_RS00255, A4C44_RS00240, A4C44_RS02570, A4C44_RS06350, A4C44_RS26240, A4C44_RS02690, A4C44_RS11330, A4C44_RS12160, A4C44_RS09140, A4C44_RS05945, A4C44_RS26235, A4C44_RS12565, A4C44_RS23085, A4C44_RS03900, A4C44_RS01250, A4C44_RS02630, A4C44_RS02390, A4C44_RS11280, A4C44_RS02685, A4C44_RS02695, A4C44_RS02675, A4C44_RS02650, A4C44_RS02620, A4C44_RS23835, A4C44_RS00885, A4C44_RS02615, A4C44_RS02660, A4C44_RS02665, A4C44_RS02610, A4C44_RS02640, A4C44_RS24950, A4C44_RS03270, A4C44_RS22265, A4C44_RS26525, A4C44_RS17660, A4C44_RS02780, A4C44_RS02645, A4C44_RS02625, A4C44_RS02700, A4C44_RS18730, A4C44_RS02680, A4C44_RS01255, A4C44_RS12145, A4C44_RS06335, A4C44_RS00235, A4C44_RS02730, A4C44_RS12135, A4C44_RS12165, A4C44_RS24960, A4C44_RS22990, A4C44_RS02735, A4C44_RS12150, A4C44_RS03080, A4C44_RS02705, A4C44_RS03075, A4C44_RS02635, A4C44_RS25320, A4C44_RS04855, A4C44_RS02745, A4C44_RS02575, A4C44_RS26230, A4C44_RS18910, A4C44_RS03375, A4C44_RS06845, A4C44_RS20470, A4C44_RS02670, A4C44_RS02655, A4C44_RS02710, A4C44_RS07375, A4C44_RS02725, A4C44_RS24675, A4C44_RS00890, A4C44_RS23820, A4C44_RS22270, A4C44_RS02720, A4C44_RS24945, A4C44_RS16870, A4C44_RS20965, A4C44_RS03275, A4C44_RS00230, A4C44_RS26220, A4C44_RS06550, A4C44_RS07775, A4C44_RS06345, A4C44_RS03355, A4C44_RS03945, A4C44_RS26225, A4C44_RS02740, A4C44_RS03890